# De Novo Triacylglycerol Biosynthesis TG(16:1(9Z)/22:2(13Z,16Z)/20:5(5Z,8Z,11Z,14Z,17Z)) (PW137100)

Organism: Mus musculus
Category: Metabolic
Propagated by homology from PW022385

## Description
A triglyceride (TG, triacylglycerol, TAG, or triacylglyceride) is an ester derived from glycerol and three fatty acids. Triglycerides are the main constituents of body fat in humans and other animals, as well as vegetable fat. They are also present in the blood to enable the bidirectional transference of adipose fat and blood glucose from the liver, and are a major component of human skin oils. (Wikipedia) De novo biosynthesis of triglycerides is also known as the phosphatidic acid pathway, and it is mainly associated with the liver and adipose tissue. All membrane-localized enzymes are coloured dark green in the image. First, dihydroxyacetone phosphate (or glycerone phosphate) from glycolysis is used by the cytosolic enzyme glycerol-3-phosphate dehydrogenase [NAD(+)] to synthesize sn-glycerol 3-phosphate. Second, the mitochondrial outer membrane enzyme glycerol-3-phosphate acyltransferase esterifies an acyl-group to the sn-1 position of sn-glycerol 3-phosphate to form 1-acyl-sn-glycerol 3-phosphate (lysophosphatidic acid or LPA). The next three steps are localized to the endoplasmic reticulum membrane. The enzyme 1-acyl-sn-glycerol-3-phosphate acyltransferase converts LPA into phosphatidic acid (1,2-diacyl-sn-glycerol 3-phosphate) by esterifying an acyl-group to the sn-2 position of the glycerol backbone. Next, magnesium-dependent phosphatidate phosphatase catalyzes the conversion of phosphatidic acid into diacylglycerol. Last, the enzyme diacylglycerol O-acyltransferase synthesizes triacylglycerol from diacylglycerol and a fatty acyl-CoA.

## Reactions among these elements
1. Dihydroxyacetone phosphate + NADH => Glycerol 3-phosphate + NAD; enzyme: Glycerol-3-phosphate dehydrogenase [NAD(+)], cytoplasmic (Gpd1)
2. Palmitoleyl-CoA + Glycerol 3-phosphate => Coenzyme A + LysoPA(16:1(9Z)/0:0); enzyme: Glycerol-3-phosphate acyltransferase (Gpam), glycerol-3-phosphate acyltransferase
3. LysoPA(16:1(9Z)/0:0) + Docosadienoyl-CoA => Coenzyme A + PA(16:1(9Z)/22:2(13Z,16Z)); enzyme: 1-Acyl-sn-glycerol-3-phosphate acyltransferase (Agpat2)
4. PA(16:1(9Z)/22:2(13Z,16Z)) + Water => DG(16:1(9Z)/22:2(13Z,16Z)/0:0) + Phosphate; enzyme: Phosphatidate phosphatase (Lpin1)
5. DG(16:1(9Z)/22:2(13Z,16Z)/0:0) + Eicosapentaenoyl-CoA => TG(16:1(9Z)/22:2(13Z,16Z)/20:5(5Z,8Z,11Z,14Z,17Z)) + Coenzyme A; enzyme: Diacylglycerol O-acyltransferase

## Proteins
Glycerol-3-phosphate dehydrogenase [NAD(+)], cytoplasmic (Gpd1, P13707); Glycerol-3-phosphate dehydrogenase [NAD(+)], cytoplasmic (Gpd1, Q5DTS5); Glycerol-3-phosphate acyltransferase; 1-acyl-sn-glycerol-3-phosphate acyltransferase

## Genes in the diagram
Gpam, Agpat1, Lpin1, Dgat1

## Metabolites
Coenzyme A; DG(16:1(9Z)/22:2(13Z,16Z)/0:0); Dihydroxyacetone phosphate; Docosadienoyl-CoA; Eicosapentaenoyl-CoA; Glycerol 3-phosphate; Hydrogen Ion; LysoPA(16:1(9Z)/0:0); NAD; NADH; PA(16:1(9Z)/22:2(13Z,16Z)); Palmitoleyl-CoA; Phosphate; TG(16:1(9Z)/22:2(13Z,16Z)/20:5(5Z,8Z,11Z,14Z,17Z)); Water